Purine Conversions; Pyrimidine Conversions in an organism or community that the file does not name
Subsystem of 2015_07_30_model (marichards/methanococcus), a genome-scale metabolic model of an organism or community that the file does not name. It holds 8 reactions and 1 gene.

1. ATP:nucleoside-diphosphate phosphatransferase, EC 2.7.4.6
   ATP + UDP ⇌ ADP + UTP  (cytosol)
   Genes: mmp0283

2. ATP:nucleoside-diphosphate phosphatransferase, EC 2.7.4.6
   ATP + dADP ⇌ ADP + dATP  (cytosol)
   Genes: mmp0283

3. ATP:nucleoside-diphosphate phosphatransferase, EC 2.7.4.6
   ATP + CDP ⇌ ADP + CTP  (cytosol)
   Genes: mmp0283

4. ATP:nucleoside-diphosphate phosphatransferase, EC 2.7.4.6
   ATP + dCDP ⇌ ADP + dCTP  (cytosol)
   Genes: mmp0283

5. ATP:nucleoside-diphosphate phosphatransferase, EC 2.7.4.6
   ATP + IDP ⇌ ADP + ITP  (cytosol)
   Genes: mmp0283

6. ATP:nucleoside-diphosphate phosphatransferase, EC 2.7.4.6
   ATP + dTDP ⇌ ADP + TTP  (cytosol)
   Genes: mmp0283

7. ATP:nucleoside-diphosphate phosphatransferase, EC 2.7.4.6
   ATP + dGDP ⇌ ADP + dGTP  (cytosol)
   Genes: mmp0283

8. ATP:nucleoside-diphosphate phosphatransferase, EC 2.7.4.6
   ATP + GDP ⇌ ADP + GTP  (cytosol)
   Genes: mmp0283